Organism: Rattus norvegicus
Category: Metabolic

## Description
A triglyceride (TG, triacylglycerol, TAG, or triacylglyceride) is an ester derived from glycerol and three fatty acids. Triglycerides are the main constituents of body fat in humans and other animals, as well as vegetable fat. They are also present in the blood to enable the bidirectional transference of adipose fat and blood glucose from the liver, and are a major component of human skin oils (Wikipedia). De novo biosynthesis of triglycerides is also known as the phosphatidic acid pathway, and it is mainly associated with the liver and adipose tissue. All membrane-localized enzymes are coloured dark green in the image. First, dihydroxyacetone phosphate (or glycerone phosphate) from glycolysis is used by the cytosolic enzyme glycerol-3-phosphate dehydrogenase [NAD(+)] to synthesize sn-glycerol 3-phosphate. Second, the mitochondrial outer membrane enzyme glycerol-3-phosphate acyltransferase esterifies an acyl-group to the sn-1 position of sn-glycerol 3-phosphate to form 1-acyl-sn-glycerol 3-phosphate (lysophosphatidic acid or LPA). The next three steps are localized to the endoplasmic reticulum membrane. The enzyme 1-acyl-sn-glycerol-3-phosphate acyltransferase converts LPA into phosphatidic acid (1,2-diacyl-sn-glycerol 3-phosphate) by esterifying an acyl-group to the sn-2 position of the glycerol backbone. Next, magnesium-dependent phosphatidate phosphatase catalyzes the conversion of phosphatidic acid into diacylglycerol. Last, the enzyme diacylglycerol O-acyltransferase synthesizes triacylglycerol from diacylglycerol and a fatty acyl-CoA.

## Reactions and transport
1. NADH + Dihydroxyacetone phosphate + Hydrogen Ion => NAD + Glycerol 3-phosphate; catalysed by Glycerol-3-phosphate dehydrogenase [NAD(+)], cytoplasmic (Gpd1l)
2. Isoeicosanoyl-CoA + Glycerol 3-phosphate => Coenzyme A + LPA(i-20:0/0:0); catalysed by Glycerol-3-phosphate acyltransferase 2, mitochondrial (Gpat2)
3. Transport: LPA(i-20:0/0:0) [Mitochondrial Outer Membrane] => LPA(i-20:0/0:0) [Endoplasmic Reticulum Membrane]
4. LPA(i-20:0/0:0) + Palmityl-CoA => Coenzyme A + PA(i-20:0/16:0); catalysed by 1-acylglycerol-3-phosphate O-acyltransferase 1
5. PA(i-20:0/16:0) + Water => DG(i-20:0/16:0/0:0) + Phosphate; catalysed by Lipin 2
6. Isotetracosanoyl-CoA + DG(i-20:0/16:0/0:0) => TG(i-20:0/16:0/i-24:0) + Coenzyme A; catalysed by Diacylglycerol O-acyltransferase (Dgat1)

## Linked pathways
Glycolysis via Dihydroxyacetone phosphate

## Proteins
Glycerol-3-phosphate dehydrogenase [NAD(+)] (Gpd1l, D3ZAP9); Glycerol-3-phosphate acyltransferase 2, mitochondrial (Gpat2, D3ZI76); 1-acylglycerol-3-phosphate O-acyltransferase 1; Lipin 2; Diacylglycerol O-acyltransferase 1 (Dgat1, Q9ERM3)

## Metabolites
Coenzyme A; DG(i-20:0/16:0/0:0); Dihydroxyacetone phosphate; Glycerol 3-phosphate; Hydrogen Ion; Isoeicosanoyl-CoA; Isotetracosanoyl-CoA; LPA(i-20:0/0:0); NAD; NADH; PA(i-20:0/16:0); Palmityl-CoA; Phosphate; TG(i-20:0/16:0/i-24:0); Water

Pathway: De Novo Triacylglycerol Biosynthesis TG(i-20:0/16:0/i-24:0) (SMP0107401, PW108442)